One subsystem of sf301 (PaulineGHG/aucomana), a genome-scale metabolic model of an organism or community that the file does not name: 5 reactions and 4 genes.

1. glucosephosphate isomerase
   D-glucopyranose 6-phosphate ⇌ β-D-fructofuranose 6-phosphate  (cytosol)
   Genes: SF4180

2. L-glutamine:D-fructose-6-phosphate aminotransferase
   β-D-fructofuranose 6-phosphate + L-glutamine ⇌ D-glucosamine 6-phosphate + L-glutamate  (cytosol)
   Genes: SF3809

3. D-Glucosamine 1-phosphate 1,6-phosphomutase
   D-glucosamine 6-phosphate ⇌ α-D-glucosamine 1-phosphate  (cytosol)
   Genes: SF3216

4. Acetyl-CoA:D-glucosamine-1-phosphate N-acetyltransferase
   acetyl-CoA + α-D-glucosamine 1-phosphate → N-acetyl-α-D-glucosamine 1-phosphate + CoA + H+  (cytosol)
   Genes: SF3810

5. N-acetyl glucosamine-1-phosphate uridyltransferase
   UTP + H+ + N-acetyl-α-D-glucosamine 1-phosphate → UDP-N-acetyl-α-D-glucosamine + diphosphate  (cytosol)
   Genes: SF3810

Genes: SF3810, SF3216, SF3809, SF4180

Subsystem: UDP-N-acetyl-D-glucosamine biosynthesis I